Model Exported from COBRA Toolbox (emilpaulitz/PCM): MetaCyc:glutathione degradation
Organism: Arabidopsis thaliana
4 reactions and 4 genes.

1. L-cysteinylglycine dipeptidase (R00899_EXP_1), EC 3.4.11.1, 3.4.11.2, 3.4.11.23, 3.4.13.-
   H2O, water + Cys-Gly + 0.232833 prot_Q8H0S9 -> Glycine + Cysteine  (chloroplast)
   Genes: AT1G63770
   Note: Imported from aragem model, gpr from Uniprot

2. L-cysteinylglycine dipeptidase (R00899_EXP_2), EC 3.4.11.1, 3.4.11.2, 3.4.11.23, 3.4.13.-
   H2O, water + Cys-Gly + 0.127991 prot_P30184 -> Glycine + Cysteine  (chloroplast)
   Genes: LAP1
   Note: Imported from aragem model, gpr from Uniprot

3. L-cysteinylglycine dipeptidase (R00899_EXP_3), EC 3.4.11.1, 3.4.11.2, 3.4.11.23, 3.4.13.-
   H2O, water + Cys-Gly + 0.143914 prot_Q8RX72 -> Glycine + Cysteine  (chloroplast)
   Genes: AT4G30910
   Note: Imported from aragem model, gpr from Uniprot

4. L-cysteinylglycine dipeptidase (R00899_EXP_4), EC 3.4.11.1, 3.4.11.2, 3.4.11.23, 3.4.13.-
   H2O, water + Cys-Gly + 0.143954 prot_Q944P7 -> Glycine + Cysteine  (chloroplast)
   Genes: LAP2
   Note: Imported from aragem model, gpr from Uniprot